One subsystem of Hyphomicrobium-nitrativorans (paromita98/RECONSTRUCTION-OF-GENOME-SCALE-METABOLIC-MODEL), a genome-scale metabolic model of Hyphomicrobium nitrativorans: 8 reactions and 4 genes.

1. (R)-Acetoin:NAD+ oxidoreductase, EC 1.1.1.303
   NAD + (-)-acetoin <-> H+ + NADH + DTYL  (cytosol)
   Genes: NC_022997_1_304449_306038 and NC_022997_1_305514_306509

2. pyruvate:pyruvate acetaldehydetransferase (decarboxylating), EC 2.2.1.6, 4.1.3.18
   2 Pyruvate + H+ -> CO2 + ALCTT  (cytosol)
   Genes: NC_022997_1_2805689_2803992

3. 2-Acetolactate pyruvate-lyase (carboxylating), EC 2.2.1.6, 4.1.3.18
   ALCTT + TPP <-> Pyruvate + 2-Hydroxyethyl-ThPP  (cytosol)
   Genes: NC_022997_1_2805689_2803992

4. pyruvate:thiamin diphosphate acetaldehydetransferase (decarboxylating), EC 1.2.4.1
   Pyruvate + H+ + TPP -> CO2 + 2-Hydroxyethyl-ThPP  (cytosol)
   Genes: (NC_022997_1_2274862_2275782 or NC_022997_1_304449_306038) and NC_022997_1_2805689_2803992

5. (S)-2-Aceto-2-hydroxybutanoate pyruvate-lyase (carboxylating), EC 2.2.1.6, 4.1.3.18
   2-Hydroxyethyl-ThPP + 2-Oxobutyrate <-> TPP + 2-Aceto-2-hydroxybutanoate  (cytosol)
   Genes: NC_022997_1_2805689_2803992

6. (S)-2-Acetolactate pyruvate-lyase (carboxylating), EC 2.2.1.6, 4.1.3.18
   TPP + (2S)-2-hydroxy-2-methyl-3-oxobutanoate <-> Pyruvate + 2-Hydroxyethyl-ThPP  (cytosol)
   Genes: NC_022997_1_2805689_2803992

7. pyruvate:2-oxobutanoate acetaldehydetransferase (decarboxylating), EC 2.2.1.6, 4.1.3.18
   Pyruvate + H+ + 2-Oxobutyrate -> CO2 + 2-Aceto-2-hydroxybutanoate  (cytosol)
   Genes: NC_022997_1_2805689_2803992

8. pyruvate:pyruvate acetaldehydetransferase (decarboxylating), EC 2.2.1.6, 4.1.3.18
   2 Pyruvate + H+ -> CO2 + (2S)-2-hydroxy-2-methyl-3-oxobutanoate  (cytosol)
   Genes: NC_022997_1_2805689_2803992

Genes: NC_022997_1_2805689_2803992, NC_022997_1_2274862_2275782, NC_022997_1_304449_306038, NC_022997_1_305514_306509

Subsystem: pyruvate fermentation to (R)-acetoin I